One subsystem of blankName (bioengtaltech/eciYali5-GEM), a genome-scale metabolic model of Yarrowia lipolytica CLIB122: 18 reactions and 11 genes.

- ATP + 2-deoxy-D-ribose + 0.192516 prot_Q6CEK6 -> H+_p+1 + ADP + 2-deoxy-D-ribose 5-phosphate in the cytoplasm. deoxyribokinase, encoded by YALI0B14927g.
- D-glucose 6-phosphate + NADP(+) + 0.190435 prot_Q6C4Y7 -> H+_p+1 + 6-O-phosphono-D-glucono-1,5-lactone + NADPH in the cytoplasm. glucose 6-phosphate dehydrogenase, encoded by YALI0E22649g.
- 6-O-phosphono-D-glucono-1,5-lactone + H2O + 0.527386 prot_Q6CBG4 -> H+_p+1 + 6-phospho-D-gluconate in the cytoplasm. 6-phosphogluconolactonase, encoded by YALI0C19085g.
- 6-phospho-D-gluconate + NADP(+) + 0.203908 prot_Q6CEH4 -> NADPH + carbon dioxide + D-ribulose 5-phosphate in the cytoplasm. phosphogluconate dehydrogenase, encoded by YALI0B15598g.
- D-ribulose 5-phosphate + 0.000182379 prot_Q6CFH4 -> ribose-5-phosphate in the cytoplasm. ribose-5-phosphate isomerase, encoded by YALI0B06941g.
- ribose-5-phosphate + D-xylulose 5-phosphate + 0.373467 prot_Q6C6T4 -> glyceraldehyde 3-phosphate + sedoheptulose 7-phosphate in the cytoplasm. transketolase 1, encoded by YALI0E06479g.
- glyceraldehyde 3-phosphate + sedoheptulose 7-phosphate + 0.763226 prot_Q6C1K2 -> D-erythrose 4-phosphate + D-fructose 6-phosphate in the cytoplasm. transaldolase, encoded by YALI0F15587g.
- D-erythrose 4-phosphate + D-fructose 6-phosphate + 0.433273 prot_Q6C1K2 -> glyceraldehyde 3-phosphate + sedoheptulose 7-phosphate in the cytoplasm. transaldolase (reversible), encoded by YALI0F15587g.
- glyceraldehyde 3-phosphate + sedoheptulose 7-phosphate + 0.870483 prot_Q6C6T4 -> ribose-5-phosphate + D-xylulose 5-phosphate in the cytoplasm. transketolase 1 (reversible), encoded by YALI0E06479g.
- ribose-5-phosphate + 0.463293 prot_Q6CFH4 -> D-ribulose 5-phosphate in the cytoplasm. ribose-5-phosphate isomerase (reversible), encoded by YALI0B06941g.
- D-ribulose 5-phosphate + 0.00581261 prot_Q6CC71 -> D-xylulose 5-phosphate in the cytoplasm. ribulose 5-phosphate 3-epimerase, encoded by YALI0C11880g.
- D-erythrose 4-phosphate + D-xylulose 5-phosphate + 1.44809 prot_Q6C6T4 -> D-fructose 6-phosphate + glyceraldehyde 3-phosphate in the cytoplasm. transketolase 2, encoded by YALI0E06479g.
- D-fructose 6-phosphate + glyceraldehyde 3-phosphate + 0.870483 prot_Q6C6T4 -> D-erythrose 4-phosphate + D-xylulose 5-phosphate in the cytoplasm. transketolase 2 (reversible), encoded by YALI0E06479g.
- D-xylulose 5-phosphate + 0.00581261 prot_Q6CC71 -> D-ribulose 5-phosphate in the cytoplasm. ribulose 5-phosphate 3-epimerase (reversible), encoded by YALI0C11880g.
- ATP + sedoheptulose 7-phosphate + 0.0807291 prot_P59680 -> H+_p+1 + ADP + sedoheptulose 1,7-bisphosphate in the cytoplasm. phosphofructokinase (s7p), encoded by YALI0D16357g.
- 6-O-phosphono-D-glucono-1,5-lactone + H2O + 0.467351 prot_Q6C682 -> H+_p+1 + 6-phospho-D-gluconate in the cytoplasm. 6-phosphogluconolactonase, encoded by YALI0E11671g.
- ATP + D-ribose + 0.0382864 prot_Q6CEK6 -> H+_p+1 + ADP + ribose-5-phosphate in the cytoplasm. ribokinase, encoded by YALI0B14927g.
- ATP + D-gluconate + 0.582924 prot_Q6C2H6 -> H+_p+1 + ADP + 6-phospho-D-gluconate in the cytoplasm. ATP:D-Gluconate 6-phosphotransferase, encoded by YALI0F07821g.

Genes: YALI0F15587g, YALI0E06479g, YALI0B14927g, YALI0E22649g, YALI0D16357g, YALI0B15598g, YALI0C19085g, YALI0E11671g, YALI0B06941g, YALI0C11880g, YALI0F07821g

Subsystem: Pentose phosphate pathway